AGORA2 Escherichia fergusonii ECD227: ROS detoxification
Organism: Escherichia fergusonii ECD227
3 reactions and 6 genes.

1. Superoxide Dismutase, EC 1.15.1.1
   2 H+ + 2 superoxide -> Hydrogen peroxide + O2  (cytosol)
   Genes: ECD227_RS03740 or ECD227_RS14570 or ECD227_RS14525

2. hydrogen peroxide reductase (thioredoxin), EC 1.11.1.7
   Hydrogen peroxide + Reduced thioredoxin -> 2 H2O + Oxidized thioredoxin  (cytosol)
   Genes: ECD227_RS04425

3. Hydrogen-Peroxide:Hydrogen-Peroxide Oxidoreductase Ec:1.11.1.6
   2 Hydrogen peroxide -> 2 H2O + O2  (cytosol)
   Genes: ECD227_RS14800 or ECD227_RS04075